Iron uptake and metabolism in an organism or community that the file does not name
Subsystem of SRR9206118.asm1 (Gibbons-Lab/2021_microbiome_course_data), a genome-scale metabolic model of an organism or community that the file does not name. It holds 8 reactions and 4 genes.
The model file names no subsystems; reactions are grouped by the subsystem or pathway that their identifiers have in BiGG, VMH, KEGG or MetaCyc, so a group may be only a fragment of its pathway.

1. Carboxymycobactin secretion  to periplasm (CMCBTFtpp)
   Carboxymycobactin T (R=8 carbon, final carbon is carboxyl group) [cytosol] + H+ [periplasm] -> Carboxymycobactin T (R=8 carbon, final carbon is carboxyl group) [periplasm] + H+ [cytosol]

2. Carboxymycobactin secretion  to extracellular (CMCBTFtex)
   Carboxymycobactin T (R=8 carbon, final carbon is carboxyl group) [periplasm] + H+ [periplasm] -> Carboxymycobactin T (R=8 carbon, final carbon is carboxyl group) [extracellular space] + H+ [cytosol]

3. Iron transport from ferric dicitrate via ABC system  periplasm (FE3DCIT2abcpp)
   ATP [cytosol] + Fe(III)dicitrate [periplasm] + H2O [cytosol] -> ADP [cytosol] + Fe(III)dicitrate [cytosol] + H+ [cytosol] + Phosphate [cytosol]
   Genes: k141_110_19 and k141_18_38

4. Ferric dicitrate chelation (FE3DCITCH)
   2 Citrate + Iron (Fe3+) <-> Fe(III)dicitrate  (cytosol)
   Genes: none (spontaneous)

5. Ferrypioverdine  Pputida specific  Ton dependent transport (FE3PYOVD2tonex)
   Ferrypyoverdine P putida KT2440 specific [extracellular space] + H+ [periplasm] -> Ferrypyoverdine P putida KT2440 specific [periplasm] + H+ [cytosol]

6. Ferrypyoverdine  dissociation reduction  Pputida specific (FE3PYOVDDR2)
   2 Ferrypyoverdine P putida KT2440 specific + Reduced pyrroloquinoline-quinone <-> 2 Fe2+ + 2 H+ + Pyrroloquinoline-quinone + 2 Pyoverdine P putida specific  (periplasm)

7. Pyoverdine export system (PYOVD2tex)
   ATP [cytosol] + H2O [cytosol] + Pyoverdine P putida specific [periplasm] -> ADP [cytosol] + H+ [cytosol] + Phosphate [cytosol] + Pyoverdine P putida specific [extracellular space]
   Genes: k141_167_121 and k141_57_9

8. Ferripyoverdine complex formation  P putida KT2440 specific (FE3PYOVDL2)
   Iron (Fe3+) + Pyoverdine P putida specific <-> Ferrypyoverdine P putida KT2440 specific  (extracellular space)
   Genes: none (spontaneous)

Genes: k141_110_19, k141_18_38, k141_167_121, k141_57_9